bin25_IDBA_re-assembly_contigs.fa_assembly.RAST.mdl (vicru93/Community-scale-metabolic-modelling-in-AD): Streptomycin biosynthesis
Organism: an organism or community that the file does not name
5 reactions and 12 genes.
The model file names no subsystems; reactions are grouped by the subsystem or pathway that their identifiers have in BiGG, VMH, KEGG or MetaCyc, so a group may be only a fragment of its pathway.

1. dTTP:alpha-D-glucose-1-phosphate thymidylyltransferase (rxn01675_c0), EC 2.7.7.24
   Glucose-1-phosphate + TTP => PPi + dTDPglucose  (cytosol)
   Genes: bin25_IDBA_re-assembly_contigs.fa_assembly.RAST.CDS.2237_mRNA and bin25_IDBA_re-assembly_contigs.fa_assembly.RAST.CDS.2237

2. dTDPglucose 4,6-hydro-lyase (rxn01997_c0), EC 4.2.1.46
   dTDPglucose => H2O + dTDP-4-oxo-6-deoxy-D-glucose  (cytosol)
   Genes: bin25_IDBA_re-assembly_contigs.fa_assembly.RAST.CDS.420_mRNA and bin25_IDBA_re-assembly_contigs.fa_assembly.RAST.CDS.420 and bin25_IDBA_re-assembly_contigs.fa_assembly.RAST.CDS.2333 and bin25_IDBA_re-assembly_contigs.fa_assembly.RAST.CDS.2333_mRNA

3. dTDP-4-dehydro-6-deoxy-D-glucose 3,5-epimerase (rxn02000_c0), EC 5.1.3.13
   dTDP-4-oxo-6-deoxy-D-glucose <=> dTDP-4-oxo-L-rhamnose  (cytosol)
   Genes: bin25_IDBA_re-assembly_contigs.fa_assembly.RAST.CDS.2236_mRNA and bin25_IDBA_re-assembly_contigs.fa_assembly.RAST.CDS.2236

4. dTDP-6-deoxy-L-mannose:NADP+ 4-oxidoreductase (rxn02003_c0), EC 1.1.1.133
   NADP + dTDP-rhamnose <=> NADPH + H+ + dTDP-4-oxo-L-rhamnose  (cytosol)
   Genes: bin25_IDBA_re-assembly_contigs.fa_assembly.RAST.CDS.2458_mRNA and bin25_IDBA_re-assembly_contigs.fa_assembly.RAST.CDS.2458

5. 1D-myo-Inositol 3-phosphate phosphohydrolase (rxn00883_c0), EC 3.1.3.25
   H2O + Inositol 3-phosphate => Phosphate + L-Inositol  (cytosol)
   Genes: bin25_IDBA_re-assembly_contigs.fa_assembly.RAST.CDS.1470_mRNA and bin25_IDBA_re-assembly_contigs.fa_assembly.RAST.CDS.1470

Genes: bin25_IDBA_re-assembly_contigs.fa_assembly.RAST.CDS.2236_mRNA, bin25_IDBA_re-assembly_contigs.fa_assembly.RAST.CDS.2236, bin25_IDBA_re-assembly_contigs.fa_assembly.RAST.CDS.420_mRNA, bin25_IDBA_re-assembly_contigs.fa_assembly.RAST.CDS.420, bin25_IDBA_re-assembly_contigs.fa_assembly.RAST.CDS.2333, bin25_IDBA_re-assembly_contigs.fa_assembly.RAST.CDS.2333_mRNA, bin25_IDBA_re-assembly_contigs.fa_assembly.RAST.CDS.2237_mRNA, bin25_IDBA_re-assembly_contigs.fa_assembly.RAST.CDS.2237, bin25_IDBA_re-assembly_contigs.fa_assembly.RAST.CDS.1470_mRNA, bin25_IDBA_re-assembly_contigs.fa_assembly.RAST.CDS.1470, bin25_IDBA_re-assembly_contigs.fa_assembly.RAST.CDS.2458_mRNA, bin25_IDBA_re-assembly_contigs.fa_assembly.RAST.CDS.2458